One subsystem of GCF_019130895.1 (pascalaldo/bigg_models_data), a genome-scale metabolic model of an organism or community that the file does not name: 3 reactions and 3 genes.
The model file names no subsystems; reactions are grouped by the subsystem or pathway that their identifiers have in BiGG, VMH, KEGG or MetaCyc, so a group may be only a fragment of its pathway.

- ATP + (R)-Glycerate -> 3-Phospho-D-glycerate + ADP + H+ in the cytosol. Glycerate kinase, encoded by CLOINNGCF_019130895_12535.
- ATP + Glycerol -> ADP + Glycerol 3-phosphate + H+ in the cytosol. Glycerol kinase (reversible), encoded by CLOINNGCF_019130895_05900.
- H2O + Nicotinamide adenine dinucleotide <-> AMP + NMN + 2 H+ in the cytosol. NAD diphosphatase, peroxisomal, encoded by CLOINNGCF_019130895_22660.

Subsystem: Lipid Metabolism